KBase model GCF_000723465.1: Nitrogen metabolism
Organism: Ruminococcus bicirculans (ex Wegman et al. 2014)
3 reactions.
The model file names no subsystems; reactions are grouped by the subsystem or pathway that their identifiers have in BiGG, VMH, KEGG or MetaCyc, so a group may be only a fragment of its pathway.

- 2 H2O + NH3 + 6 Cytochrome c3+ -> 8 H+ + Nitrite + 6 Cytochrome c2+ in the cytosol. ammonia:ferricytochrome-c oxidoreductase (EC 1.7.2.2), no gene assigned.
- 2 H+ + Nitrite + 3 Menaquinol 8 -> 2 H2O + NH3 + 3 Menaquinone 8 in the cytosol. nitrite Reductase (Menaquinole-8, periplasm), no gene assigned.
- 16 ADP + 16 Phosphate + 2 NH3 + 6 H+ + 8 Oxidizedferredoxin + H2 -> 16 H2O + 16 ATP + N2 + 8 Reducedferredoxin in the cytosol. reduced ferredoxin:dinitrogen oxidoreductase (ATP-hydrolysing) (EC 1.18.6.1), no gene assigned.